One subsystem of blankName (saracardoso/Metabolic_Models), a genome-scale metabolic model of Homo sapiens: 33 reactions and 47 genes.

reaction | equation | compartment | EC | gene rule | PMID
MAR01568 | acetaldehyde + H2O + NAD+ => acetate + 2 H+ + NADH | cytosol | 1.2.1.4, 1.2.1.5 | ALDH3B1 or ALDH3A1 or ALDH3B2 or ALDH1A3 | 11790142, 2060039, 2549038, 4387261, 8155713, 8328987 Closed in the default model.
MAR04087 | malate + NAD+ => CO2 + NADH + pyruvate | mitochondria | 1.1.1.38, 1.1.1.39 | ME2 or ME3 | 15989682, 16171388, 4407365, 4778267, 7757881, 8106447 Closed in the default model.
MAR04143 | ATP + HCO3- + pyruvate => ADP + H+ + OAA + Pi | mitochondria | 6.4.1.1 | PC | 12437512, 7918683 Closed in the default model.
MAR04103 | GTP + OAA => CO2 + GDP + PEP | mitochondria | 4.1.1.32 | PCK2 | 11851336, 14505680, 728402, 8325643, 8645161
MAR04280 | H+ + NADH + pyruvate <=> L-lactate + NAD+ | mitochondria | 1.1.1.27 | LDHB or LDHA or UEVLD or LDHC or LDHAL6A or LDHAL6B | 12042361, 17045662, 7449128, 9927705, 18253497
MAR04089 | malate + NADP+ => CO2 + NADPH + pyruvate | cytosol | 1.1.1.38, 1.1.1.40 | RWDD2A or ME1 | 15989682, 16171388, 1935931, 4407365, 4778267, 7757881, 8106447 Closed in the default model.
MAR08512 | D-lactate + NAD+ <=> H+ + NADH + pyruvate | cytosol | 1.1.2.4 | LDHD | -
MAR04091 | malate + NADP+ => CO2 + NADPH + pyruvate | mitochondria | 1.1.1.38, 1.1.1.40 | ME2 or ME3 | 15989682, 16171388, 1935931, 4407365, 4778267, 7757881, 8106447 Closed in the default model.
MAR04093 | acetyl-CoA + H2O => acetate + CoA + H+ | cytosol | 3.1.2.1 | ACOT12 | 11322891, 12545200, 16951743, 34392, 6151837, 7696329 Closed in the default model.
MAR04095 | acetyl-CoA + H2O => acetate + CoA + H+ | mitochondria | 3.1.2.1 | ACOT12 | 11322891, 12545200, 16951743, 34392, 6151837, 7696329 Closed in the default model.
MAR04101 | GTP + OAA => CO2 + GDP + PEP | cytosol | 4.1.1.32 | PCK1 | 11851336, 14505680, 728402, 8325643, 8645161
MAR04193 | CDP + H+ + PEP => CTP + pyruvate | cytosol | 2.7.1.40 | PKM or PKLR | 1009117, 7154942
MAR08498 | acetone + H+ + NADPH + O2 => H2O + hydroxyacetone + NADP+ | cytosol | - | CYP2E1 | - Closed in the default model.
MAR08499 | H+ + hydroxyacetone + NADPH + O2 => 2 H2O + methylglyoxal + NADP+ | cytosol | - | CYP2E1 | - Closed in the default model.
MAR03853 | GSH + methylglyoxal => (R)-S-lactoylglutathione | cytosol | 4.4.1.5 | GLO1 or GLOD4 | -
MAR03857 | (R)-S-lactoylglutathione + H2O => D-lactate + GSH + H+ | cytosol | 3.1.2.6 | HAGH or HAGHL | -
MAR03859 | D-lactate [cytosol] + 2 ferricytochrome C [mitochondria] => 2 ferrocytochrome C [mitochondria] + 2 H+ [cytosol] + pyruvate [cytosol] | several | 1.1.2.4 | LDHD or CYB5D1 | - Closed in the default model.
MAR08502 | (R)-S-lactoylglutathione + H+ + NADH => D-lactaldehyde + GSH + NAD+ | cytosol | 1.1.1.1 | ADHFE1 or ADH6 or ADH1A or ADH7 or ADH1B or ADH5 or ADH4 or ADH1C | - Closed in the default model.
MAR08504 | D-lactaldehyde + H2O + NAD+ => D-lactate + 2 H+ + NADH | cytosol | 1.2.1.3 | ALDH3A2 or ALDH2 or ALDH1B1 or ALDH9A1 or ALDH7A1 | -
MAR08509 | D-lactaldehyde + H+ + NADPH => NADP+ + propane-1,2-diol | cytosol | 1.1.1.21, 1.1.1.2 | AKR7A2 or AKR1B1 or AKR1A1 | -
MAR08507 | NAD+ + propane-1,2-diol => D-lactaldehyde + H+ + NADH | cytosol | - | ADHFE1 or ADH6 or PTGR3 or ADH1A or ADH7 or ADH1B or ADH5 or ADH4 or ADH1C | - Closed in the default model.
MAR08508 | NAD+ + propane-1,2-diol => H+ + lactaldehyde + NADH | cytosol | - | ADHFE1 or ADH6 or PTGR3 or ADH1A or ADH7 or ADH1B or ADH5 or ADH4 or ADH1C | -
MAR03855 | H+ + lactaldehyde + NADPH => NADP+ + propane-1,2-diol | cytosol | 1.1.1.21 | AKR1B1 or AKR1B10 | - Closed in the default model.
MAR08503 | H2O + lactaldehyde + NAD+ => 2 H+ + L-lactate + NADH | cytosol | 1.2.1.4, 1.2.1.5 | ALDH3B1 or ALDH3A2 or ALDH3A1 or ALDH3B2 or ALDH9A1 or ALDH7A1 or ALDH1A3 | - Closed in the default model.
MAR08514 | 2 ferricytochrome C [mitochondria] + L-lactate [cytosol] => 2 ferrocytochrome C [mitochondria] + 2 H+ [cytosol] + pyruvate [cytosol] | several | 1.1.2.4 | LDHD or CYB5D1 | - Closed in the default model.
MAR03854 | H+ + methylglyoxal + NADH => lactaldehyde + NAD+ | cytosol | 1.1.1.21 | AKR1B1 or AKR1B10 | - Closed in the default model.
MAR08497 | H+ + methylglyoxal + NADPH => hydroxyacetone + NADP+ | cytosol | 1.1.1.21, 1.1.1.2 | AKR7A2 or AKR1B1 or AKR1A1 | -
MAR08500 | H+ + hydroxyacetone + NADPH => NADP+ + propane-1,2-diol | cytosol | 1.1.1.21, 1.1.1.2 | AKR7A2 or AKR1B1 or AKR1A1 | -
MAR08501 | H+ + methylglyoxal + NADPH => D-lactaldehyde + NADP+ | cytosol | 1.1.1.79, 1.1.1.81 | GRHPR | -
MAR08506 | H2O + lactaldehyde + NAD+ => 2 H+ + L-lactate + NADH | mitochondria | 1.2.1.3 | ALDH3A2 or ALDH2 or ALDH1B1 or ALDH9A1 or ALDH7A1 | -
MAR08511 | (R)-S-lactoylglutathione + H2O => D-lactate + GSH + H+ | mitochondria | 3.1.2.6 | HAGH or HAGHL | -
MAR08516 | DHAP => methylglyoxal + Pi | cytosol | - | AUH | - Closed in the default model.
MAR08517 | GAP => methylglyoxal + Pi | cytosol | 4.2.3.3 | - | - Closed in the default model.

Subsystem: Pyruvate metabolism